One subsystem of SRR9275175.asm1 (Gibbons-Lab/2021_microbiome_course_data), a genome-scale metabolic model of an organism or community that the file does not name: 4 reactions and 5 genes.
The model file names no subsystems; reactions are grouped by the subsystem or pathway that their identifiers have in BiGG, VMH, KEGG or MetaCyc, so a group may be only a fragment of its pathway.

- FMN C17H19N4O9P + H+ + NADPH -> Flavin mononucleotide reduced C17H21N4O9P + NADP+ in the cytosol. FMN reductase  NADPH dependent, encoded by k141_122_66. MetaNetX MNXR99608.
- 2 H+ [cytosol] + Menaquinol 7 [cytosol] + 0.5 O2 [cytosol] -> H2O [cytosol] + 2 H+ [extracellular space] + Menaquinone 7 [cytosol]. Menaquinol oxidase  71 protons, encoded by k141_122_94 or (k141_122_94 and k141_31_79). MetaNetX MNXR97037.
- H+ + Menaquinone 7 + NADH -> Menaquinol 7 + NAD+ in the cytosol. NADH dehydrogenase  Menaquinone 7  no proton, encoded by k141_98_57. Rhea 35559, 35560; MetaNetX MNXR101871.
- 2 H+ [cytosol] + Menaquinol 7 [cytosol] + Nitrate [cytosol] -> H2O [cytosol] + 2 H+ [extracellular space] + Menaquinone 7 [cytosol] + Nitrite [cytosol]. Nitrate reductase, encoded by k141_137_85. MetaNetX MNXR102059.

Genes: k141_122_94, k141_31_79, k141_122_66, k141_98_57, k141_137_85

Subsystem: Membrane bioenergetics